Path2Models BMID000000141625: Glycerophospholipid metabolism
Organism: Streptococcus suis (strain 05ZYH33)
15 reactions and 19 genes.
The model assigns no subsystems; reactions are grouped by the KEGG pathway of their KEGG reaction, so a group may be only a fragment of its pathway. Arrows are two-way because the pipeline did not curate directions.

1. sn-Glycero-3-phosphoethanolamine glycerophosphohydrolase, EC 3.1.4.2, 3.1.4.46
   H2O + sn-glycero-3-phosphoethanolamine zwitterion <=> H(+) + ethanolamine + sn-glycerol 3-phosphate(2-)  (intracellular)
   Genes: SSU05_0193

2. acyl-CoA:sn-glycerol-3-phosphate 1-O-acyltransferase, EC 2.3.1.15
   CoA + 1-acyl-sn-glycerol 3-phosphate <=> acyl-CoA + sn-glycerol 3-phosphate(2-)  (intracellular)
   Genes: SSU05_0024 or SSU05_0756 or MetaCyc_GHI8_90_MONOMER or MetaCyc_GHI8_816_MONOMER

3. acyl-CoA:1-acyl-sn-glycerol-3-phosphate 2-O-acyltransferase, EC 2.3.1.51
   a 1,2-diacylglycerol-3-phosphate + CoA <=> 1-acyl-sn-glycerol 3-phosphate + acyl-CoA  (intracellular)
   Genes: SSU05_0652 or MetaCyc_GHI8_712_MONOMER

4. sn-Glycerol-3-phosphate:oxygen 2-oxidoreductase, EC 1.1.3.21
   dioxygen + sn-glycerol 3-phosphate(2-) <=> hydrogen peroxide + glycerone phosphate  (intracellular)
   Genes: SSU05_0723 or MetaCyc_GHI8_783_MONOMER

5. sn-Glycerol-3-phosphate:NAD+ 2-oxidoreductase, EC 1.1.1.261, 1.1.1.8, 1.1.1.94
   H(+) + NADH(2-) + glycerone phosphate <=> sn-glycerol 3-phosphate(2-) + NAD(+)  (intracellular)
   Genes: SSU05_2040

6. sn-Glycerol-3-phosphate:NADP+ 2-oxidoreductase, EC 1.1.1.261, 1.1.1.94
   H(+) + NADPH + glycerone phosphate <=> NADP(+) + sn-glycerol 3-phosphate(2-)  (intracellular)
   Genes: SSU05_2040 or MetaCyc_GHI8_2100_MONOMER

7. sn-Glycero-3-phosphocholine glycerophosphohydrolase, EC 3.1.4.2, 3.1.4.46
   H2O + L-alpha-glycerophosphocholine <=> H(+) + sn-glycerol 3-phosphate(2-) + choline  (intracellular)
   Genes: SSU05_0193

8. CDP-diacylglycerol:sn-glycerol-3-phosphate 3-phosphatidyltransferase, EC 2.7.8.5
   H(+) + CMP + 3-(3-sn-phosphatidyl)-sn-glycerol 1-phosphate <=> a CDP-diacylglycerol + sn-glycerol 3-phosphate(2-)  (intracellular)
   Genes: SSU05_2177 or MetaCyc_GHI8_2237_MONOMER

9. CTP:phosphatidate cytidyltransferase, EC 2.7.7.41
   H(+) + diphosphate(3-) + a CDP-diacylglycerol <=> H(+) + a 1,2-diacylglycerol-3-phosphate + CTP(3-)  (intracellular)
   Genes: SSU05_1963 or MetaCyc_GHI8_2023_MONOMER

10. ATP:1,2-diacylglycerol 3-phosphotransferase, EC 2.7.1.107
   H(+) + a 1,2-diacylglycerol-3-phosphate + ADP <=> ATP + 1,2-diacyl-sn-glycerol  (intracellular)
   Genes: SSU05_1398 or MetaCyc_GHI8_1458_MONOMER

11. 1,2-diacyl-sn-glycerol 3-phosphate phosphohydrolase, EC 3.1.3.4, 3.1.3.81
   1,2-diacyl-sn-glycerol + phosphate <=> a 1,2-diacylglycerol-3-phosphate + H2O  (intracellular)
   Genes: SSU05_1398 or MetaCyc_GHI8_1754_MONOMER

12. CTP:1,2-diacyl-sn-glycerol 3-phosphotransferase, EC 2.7.1.174
   H(+) + a 1,2-diacylglycerol-3-phosphate + CDP <=> 1,2-diacyl-sn-glycerol + CTP(3-)  (intracellular)
   Genes: SSU05_1398

13. CDP-diacylglycerol:phosphatidylglycerol 3-phosphatidyltransferase, EC 2.7.8.-, 2.7.8.5
   H(+) + CMP + a cardiolipin <=> a CDP-diacylglycerol + sn-glycerol 3-phosphate(2-)  (intracellular)
   Genes: SSU05_1310

14. R07390, EC 2.7.8.-
   alditol + a cardiolipin <=> 2 sn-glycerol 3-phosphate(2-)  (intracellular)
   Genes: SSU05_1310

15. Phosphatidylglycerophosphate phosphohydrolase, EC 3.1.3.27
   H2O + 3-(3-sn-phosphatidyl)-sn-glycerol 1-phosphate <=> sn-glycerol 3-phosphate(2-) + phosphate  (intracellular)